Secondary bile acid biosynthesis - Escherichia coli K-12 BW2952
KEGG pathway ebw00121
Organism: Escherichia coli K-12 BW2952 (Prokaryotes > Bacteria > Enterobacteria > Escherichia)
The steps and any description are KEGG's general ones. This genome's genes are matched to them by orthology.
Class: Metabolism > Lipid metabolism

The secondary bile acids are derived from the primary bile acids by the enzymatic action of intestinal bacteria through the process of deconjugation and dehydroxylation. The secondary bile acids in humans include deoxycholic acid and lithocholic acid, formed from the 7alpha-dehydroxylation of cholic acid and chenodeoxycholic acid, respectively.

Genes:
* hdhA (BWG_1433): 7-alpha-hydroxysteroid dehydrogenase, NAD-dependent [K00076; EC 1.1.1.159]
